Cardiolipin Biosynthesis CL(a-13:0/a-15:0/i-19:0/i-22:0)[rac] (SMP0591025)

Organism: Rattus norvegicus
Category: Metabolite Pathway / Metabolic
Propagated by homology from SMP0360870

Summary:
Cardiolipin (CL) is an important component of the inner mitochondrial membrane where it constitutes about 20% of the total lipid composition. It is essential for the optimal function of numerous enzymes that are involved in mitochondrial energy metabolism (Wikipedia). Cardiolipin biosynthesis occurs mainly in the mitochondria, but there also exists an alternative synthesis route for CDP-diacylglycerol that takes place in the endoplasmic reticulum. This second route may supplement this pathway. All membrane-localized enzymes are coloured dark green in the image. First, dihydroxyacetone phosphate (or glycerone phosphate) from glycolysis is used by the cytosolic enzyme glycerol-3-phosphate dehydrogenase [NAD(+)] to synthesize sn-glycerol 3-phosphate. Second, the mitochondrial outer membrane enzyme glycerol-3-phosphate acyltransferase esterifies an acyl-group to the sn-1 position of sn-glycerol 3-phosphate to form 1-acyl-sn-glycerol 3-phosphate (lysophosphatidic acid or LPA). Third, the enzyme 1-acyl-sn-glycerol-3-phosphate acyltransferase converts LPA into phosphatidic acid (PA or 1,2-diacyl-sn-glycerol 3-phosphate) by esterifying an acyl-group to the sn-2 position of the glycerol backbone. PA is then transferred to the inner mitochondrial membrane to continue cardiolipin synthesis. Fourth, magnesium-dependent phosphatidate cytidylyltransferase catalyzes the conversion of PA into CDP-diacylglycerol. Fifth, CDP-diacylglycerol--glycerol-3-phosphate 3-phosphatidyltransferase synthesizes phosphatidylglycerophosphate (PGP). Sixth, phosphatidylglycerophosphatase and protein-tyrosine phosphatase dephosphorylates PGP to form phosphatidylglycerol (PG). Last, cardiolipin synthase catalyzes the synthesis of cardiolipin by transferring a phosphatidyl group from a second CDP-diacylglycerol to PG. It requires a divalent metal cation cofactor.

References:
PMID 15057822, PMID 22673903, PMID 15489334, PMID 15632090